One subsystem of ecHuman-basic (HanhanXioyoge/ECOMAP), a genome-scale metabolic model of Homo sapiens: 5878 reactions and 651 genes (part 5 of 26).
The model file names no subsystems; reactions are grouped by the subsystem or pathway that their identifiers have in BiGG, VMH, KEGG or MetaCyc, so a group may be only a fragment of its pathway.

- bilirubin-bisglucuronoside [extracellular] + HCO3- [cytosol] -> bilirubin-bisglucuronoside [cytosol] + HCO3- [extracellular]. MAR08631, encoded by SLCO1B1.
- bilirubin-bisglucuronoside [cytosol] + HCO3- [extracellular] + S-glutathionyl-ethacrynic acid [extracellular] -> bilirubin-bisglucuronoside [extracellular] + HCO3- [cytosol] + S-glutathionyl-ethacrynic acid [cytosol]. (reversible), encoded by SLCO1B1.
- HCO3- [cytosol] + lithocholate [extracellular] + S-glutathionyl-2-4-dinitrobenzene [cytosol] -> HCO3- [extracellular] + lithocholate [cytosol] + S-glutathionyl-2-4-dinitrobenzene [extracellular]. MAR06069, encoded by SLCO1A2 and SLCO1B3.
- HCO3- [extracellular] + S-glutathionyl-2-4-dinitrobenzene [extracellular] + tauroursodeoxycholate [cytosol] -> HCO3- [cytosol] + S-glutathionyl-2-4-dinitrobenzene [cytosol] + tauroursodeoxycholate [extracellular]. (reversible), encoded by SLCO1A2 and SLCO1B3.
- HCO3- [cytosol] + lithocholate [extracellular] + S-glutathionyl-ethacrynic acid [cytosol] -> HCO3- [extracellular] + lithocholate [cytosol] + S-glutathionyl-ethacrynic acid [extracellular]. MAR06070, encoded by SLCO1A2 and SLCO1B3.
- HCO3- [extracellular] + S-glutathionyl-ethacrynic acid [extracellular] + tauroursodeoxycholate [cytosol] -> HCO3- [cytosol] + S-glutathionyl-ethacrynic acid [cytosol] + tauroursodeoxycholate [extracellular]. (reversible), encoded by SLCO1A2 and SLCO1B3.
- HCO3- [cytosol] + S-glutathionyl-2-4-dinitrobenzene [cytosol] + taurolithocholate [extracellular] -> HCO3- [extracellular] + S-glutathionyl-2-4-dinitrobenzene [extracellular] + taurolithocholate [cytosol]. MAR06072, encoded by SLCO1A2 and SLCO1B3.
- HCO3- [extracellular] + S-glutathionyl-2-4-dinitrobenzene [extracellular] + sulfoglycolithocholate [cytosol] -> HCO3- [cytosol] + S-glutathionyl-2-4-dinitrobenzene [cytosol] + sulfoglycolithocholate [extracellular]. (reversible), encoded by SLCO1A2 and SLCO1B3.
- HCO3- [cytosol] + S-glutathionyl-ethacrynic acid [cytosol] + taurolithocholate [extracellular] -> HCO3- [extracellular] + S-glutathionyl-ethacrynic acid [extracellular] + taurolithocholate [cytosol]. MAR06073, encoded by SLCO1A2 and SLCO1B3.
- HCO3- [extracellular] + S-glutathionyl-ethacrynic acid [extracellular] + sulfoglycolithocholate [cytosol] -> HCO3- [cytosol] + S-glutathionyl-ethacrynic acid [cytosol] + sulfoglycolithocholate [extracellular]. (reversible), encoded by SLCO1A2 and SLCO1B3.
- HCO3- [cytosol] + S-glutathionyl-2-4-dinitrobenzene [cytosol] + ursodeoxycholate [extracellular] -> HCO3- [extracellular] + S-glutathionyl-2-4-dinitrobenzene [extracellular] + ursodeoxycholate [cytosol]. MAR06078, encoded by SLCO1A2 and SLCO1B3.
- HCO3- [extracellular] + S-glutathionyl-2-4-dinitrobenzene [extracellular] + sulfotaurolithocholate [cytosol] -> HCO3- [cytosol] + S-glutathionyl-2-4-dinitrobenzene [cytosol] + sulfotaurolithocholate [extracellular]. (reversible), encoded by SLCO1A2 and SLCO1B3.
- HCO3- [cytosol] + S-glutathionyl-ethacrynic acid [cytosol] + ursodeoxycholate [extracellular] -> HCO3- [extracellular] + S-glutathionyl-ethacrynic acid [extracellular] + ursodeoxycholate [cytosol]. MAR06079, encoded by SLCO1A2 and SLCO1B3.
- HCO3- [extracellular] + S-glutathionyl-ethacrynic acid [extracellular] + sulfotaurolithocholate [cytosol] -> HCO3- [cytosol] + S-glutathionyl-ethacrynic acid [cytosol] + sulfotaurolithocholate [extracellular]. (reversible), encoded by SLCO1A2 and SLCO1B3.
- HCO3- [cytosol] + S-glutathionyl-2-4-dinitrobenzene [cytosol] + tauroursodeoxycholate [extracellular] -> HCO3- [extracellular] + S-glutathionyl-2-4-dinitrobenzene [extracellular] + tauroursodeoxycholate [cytosol]. MAR06081, encoded by SLCO1A2 and SLCO1B3.
- HCO3- [extracellular] + S-glutathionyl-2-4-dinitrobenzene [extracellular] + sulfochenodeoxycholate [cytosol] -> HCO3- [cytosol] + S-glutathionyl-2-4-dinitrobenzene [cytosol] + sulfochenodeoxycholate [extracellular]. (reversible), encoded by SLCO1A2 and SLCO1B3.
- HCO3- [cytosol] + S-glutathionyl-ethacrynic acid [cytosol] + tauroursodeoxycholate [extracellular] -> HCO3- [extracellular] + S-glutathionyl-ethacrynic acid [extracellular] + tauroursodeoxycholate [cytosol]. MAR06082, encoded by SLCO1A2 and SLCO1B3.
- HCO3- [extracellular] + S-glutathionyl-ethacrynic acid [extracellular] + sulfochenodeoxycholate [cytosol] -> HCO3- [cytosol] + S-glutathionyl-ethacrynic acid [cytosol] + sulfochenodeoxycholate [extracellular]. (reversible), encoded by SLCO1A2 and SLCO1B3.
- HCO3- [cytosol] + S-glutathionyl-2-4-dinitrobenzene [cytosol] + sulfoglycolithocholate [extracellular] -> HCO3- [extracellular] + S-glutathionyl-2-4-dinitrobenzene [extracellular] + sulfoglycolithocholate [cytosol]. MAR06087, encoded by SLCO1A2 and SLCO1B3.
- GSH [extracellular] + HCO3- [extracellular] + thromboxane B2 [cytosol] -> GSH [cytosol] + HCO3- [cytosol] + thromboxane B2 [extracellular]. (reversible), encoded by SLCO1B1.
- GSH [cytosol] + HCO3- [cytosol] + reverse triiodthyronine [extracellular] -> GSH [extracellular] + HCO3- [extracellular] + reverse triiodthyronine [cytosol]. MAR06100, encoded by SLCO1A2 and SLCO1B3.
- GSH [extracellular] + HCO3- [extracellular] + leukotriene E4 [cytosol] -> GSH [cytosol] + HCO3- [cytosol] + leukotriene E4 [extracellular]. (reversible), encoded by SLCO1B1.
- GSH [cytosol] + HCO3- [cytosol] + prostaglandin E2 [extracellular] -> GSH [extracellular] + HCO3- [extracellular] + prostaglandin E2 [cytosol]. MAR06102, encoded by SLCO1A2 and SLCO1B3.
- bilirubin-monoglucuronoside [cytosol] + GSH [extracellular] + HCO3- [extracellular] -> bilirubin-monoglucuronoside [extracellular] + GSH [cytosol] + HCO3- [cytosol]. (reversible), encoded by SLCO1B1.
- bilirubin-monoglucuronoside [extracellular] + GSH [cytosol] + HCO3- [cytosol] -> bilirubin-monoglucuronoside [cytosol] + GSH [extracellular] + HCO3- [extracellular]. MAR06107, encoded by SLCO1B1.
- bilirubin-monoglucuronoside [cytosol] <-> bilirubin-monoglucuronoside [endoplasmic reticulum]. Glucuronidated Compound Transport, no gene assigned.
- ATP [endoplasmic reticulum] + bilirubin-monoglucuronoside [endoplasmic reticulum] + H2O [endoplasmic reticulum] -> ADP [endoplasmic reticulum] + bilirubin-monoglucuronoside [extracellular] + H+ [endoplasmic reticulum] + Pi [endoplasmic reticulum]. MAR01897, encoded by ABCC2 or ABCC1.
- bilirubin-monoglucuronoside [extracellular] + glutathionyl-leukotriene C4 [cytosol] + HCO3- [cytosol] -> bilirubin-monoglucuronoside [cytosol] + glutathionyl-leukotriene C4 [extracellular] + HCO3- [extracellular]. MAR06160, encoded by SLCO1B1.
- bilirubin-monoglucuronoside [cytosol] + glutathionyl-leukotriene C4 [extracellular] + HCO3- [extracellular] -> bilirubin-monoglucuronoside [extracellular] + glutathionyl-leukotriene C4 [cytosol] + HCO3- [cytosol]. (reversible), encoded by SLCO1B1.
- bilirubin-monoglucuronoside [extracellular] + HCO3- [cytosol] + S-glutathionyl-2-4-dinitrobenzene [cytosol] -> bilirubin-monoglucuronoside [cytosol] + HCO3- [extracellular] + S-glutathionyl-2-4-dinitrobenzene [extracellular]. MAR06161, encoded by SLCO1B1.
- bilirubin-monoglucuronoside [cytosol] + HCO3- [extracellular] + S-glutathionyl-2-4-dinitrobenzene [extracellular] -> bilirubin-monoglucuronoside [extracellular] + HCO3- [cytosol] + S-glutathionyl-2-4-dinitrobenzene [cytosol]. (reversible), encoded by SLCO1B1.
- bilirubin-monoglucuronoside [extracellular] + HCO3- [cytosol] + S-glutathionyl-ethacrynic acid [cytosol] -> bilirubin-monoglucuronoside [cytosol] + HCO3- [extracellular] + S-glutathionyl-ethacrynic acid [extracellular]. MAR06162, encoded by SLCO1B1.
- bilirubin-monoglucuronoside [cytosol] + HCO3- [extracellular] + S-glutathionyl-ethacrynic acid [extracellular] -> bilirubin-monoglucuronoside [extracellular] + HCO3- [cytosol] + S-glutathionyl-ethacrynic acid [cytosol]. (reversible), encoded by SLCO1B1.
- bilirubin-monoglucuronoside [cytosol] <-> bilirubin-monoglucuronoside [extracellular]. MAR06258, encoded by SLC22A10.
- bilirubin-monoglucuronoside [extracellular] + HCO3- [cytosol] -> bilirubin-monoglucuronoside [cytosol] + HCO3- [extracellular]. MAR08632, encoded by SLCO1B3 or SLCO1B1.
- ATP [cytosol] + bilirubin-monoglucuronoside [cytosol] + H2O [cytosol] -> ADP [cytosol] + bilirubin-monoglucuronoside [extracellular] + H+ [cytosol] + Pi [cytosol]. MAR08633, encoded by ABCC1.
- HCO3- [extracellular] + S-glutathionyl-2-4-dinitrobenzene [extracellular] + thyroxine [cytosol] -> HCO3- [cytosol] + S-glutathionyl-2-4-dinitrobenzene [cytosol] + thyroxine [extracellular]. (reversible), encoded by SLCO1A2 and SLCO1B3.
- HCO3- [cytosol] + S-glutathionyl-ethacrynic acid [cytosol] + sulfoglycolithocholate [extracellular] -> HCO3- [extracellular] + S-glutathionyl-ethacrynic acid [extracellular] + sulfoglycolithocholate [cytosol]. MAR06088, encoded by SLCO1A2 and SLCO1B3.
- HCO3- [extracellular] + S-glutathionyl-ethacrynic acid [extracellular] + thyroxine [cytosol] -> HCO3- [cytosol] + S-glutathionyl-ethacrynic acid [cytosol] + thyroxine [extracellular]. (reversible), encoded by SLCO1A2 and SLCO1B3.
- HCO3- [cytosol] + S-glutathionyl-2-4-dinitrobenzene [cytosol] + sulfotaurolithocholate [extracellular] -> HCO3- [extracellular] + S-glutathionyl-2-4-dinitrobenzene [extracellular] + sulfotaurolithocholate [cytosol]. MAR06090, encoded by SLCO1A2 and SLCO1B3.
- HCO3- [extracellular] + S-glutathionyl-2-4-dinitrobenzene [extracellular] + triiodothyronine [cytosol] -> HCO3- [cytosol] + S-glutathionyl-2-4-dinitrobenzene [cytosol] + triiodothyronine [extracellular]. (reversible), encoded by SLCO1A2 and SLCO1B3.
- HCO3- [cytosol] + S-glutathionyl-ethacrynic acid [cytosol] + sulfotaurolithocholate [extracellular] -> HCO3- [extracellular] + S-glutathionyl-ethacrynic acid [extracellular] + sulfotaurolithocholate [cytosol]. MAR06091, encoded by SLCO1A2 and SLCO1B3.
- HCO3- [extracellular] + S-glutathionyl-ethacrynic acid [extracellular] + triiodothyronine [cytosol] -> HCO3- [cytosol] + S-glutathionyl-ethacrynic acid [cytosol] + triiodothyronine [extracellular]. (reversible), encoded by SLCO1A2 and SLCO1B3.
- HCO3- [cytosol] + S-glutathionyl-2-4-dinitrobenzene [cytosol] + sulfochenodeoxycholate [extracellular] -> HCO3- [extracellular] + S-glutathionyl-2-4-dinitrobenzene [extracellular] + sulfochenodeoxycholate [cytosol]. MAR06093, encoded by SLCO1A2 and SLCO1B3.
- HCO3- [extracellular] + reverse triiodthyronine [cytosol] + S-glutathionyl-2-4-dinitrobenzene [extracellular] -> HCO3- [cytosol] + reverse triiodthyronine [extracellular] + S-glutathionyl-2-4-dinitrobenzene [cytosol]. (reversible), encoded by SLCO1A2 and SLCO1B3.
- HCO3- [cytosol] + S-glutathionyl-ethacrynic acid [cytosol] + sulfochenodeoxycholate [extracellular] -> HCO3- [extracellular] + S-glutathionyl-ethacrynic acid [extracellular] + sulfochenodeoxycholate [cytosol]. MAR06094, encoded by SLCO1A2 and SLCO1B3.
- HCO3- [extracellular] + reverse triiodthyronine [cytosol] + S-glutathionyl-ethacrynic acid [extracellular] -> HCO3- [cytosol] + reverse triiodthyronine [extracellular] + S-glutathionyl-ethacrynic acid [cytosol]. (reversible), encoded by SLCO1A2 and SLCO1B3.
- HCO3- [cytosol] + thyroxine [extracellular] -> HCO3- [extracellular] + thyroxine [cytosol]. MAR06096, encoded by SLCO1A2 or SLCO4A1 or SLCO1B1 or SLCO1C1.
- HCO3- [extracellular] + prostaglandin E2 [cytosol] + S-glutathionyl-2-4-dinitrobenzene [extracellular] -> HCO3- [cytosol] + prostaglandin E2 [extracellular] + S-glutathionyl-2-4-dinitrobenzene [cytosol]. (reversible), encoded by SLCO1A2 and SLCO1B3.
- HCO3- [cytosol] + triiodothyronine [extracellular] -> HCO3- [extracellular] + triiodothyronine [cytosol]. MAR06098, encoded by SLCO1A2 or SLCO4A1 or SLCO1B3 or SLCO1B1 or SLCO1C1.
- HCO3- [extracellular] + prostaglandin E2 [cytosol] + S-glutathionyl-ethacrynic acid [extracellular] -> HCO3- [cytosol] + prostaglandin E2 [extracellular] + S-glutathionyl-ethacrynic acid [cytosol]. (reversible), encoded by SLCO1A2 and SLCO1B3.
- HCO3- [cytosol] + prostaglandin E2 [extracellular] -> HCO3- [extracellular] + prostaglandin E2 [cytosol]. MAR06101, encoded by SLCO1A2 or SLCO4A1 or SLCO2A1 or SLCO3A1.
- glutathionyl-leukotriene C4 [extracellular] + HCO3- [extracellular] + leukotriene C4 [cytosol] -> glutathionyl-leukotriene C4 [cytosol] + HCO3- [cytosol] + leukotriene C4 [extracellular]. (reversible), encoded by SLCO1B1.
- glutathionyl-leukotriene C4 [cytosol] + HCO3- [cytosol] + reverse triiodthyronine [extracellular] -> glutathionyl-leukotriene C4 [extracellular] + HCO3- [extracellular] + reverse triiodthyronine [cytosol]. MAR06117, encoded by SLCO1A2 and SLCO1B3.
- estrone 3-sulfate [cytosol] + glutathionyl-leukotriene C4 [extracellular] + HCO3- [extracellular] -> estrone 3-sulfate [extracellular] + glutathionyl-leukotriene C4 [cytosol] + HCO3- [cytosol]. (reversible), encoded by SLCO1B1.
- estrone 3-sulfate [extracellular] + HCO3- [cytosol] -> estrone 3-sulfate [cytosol] + HCO3- [extracellular]. MAR06129, encoded by SLCO1A2 or SLCO4A1 or SLCO1B3 or SLCO1B1 or SLCO2B1 or SLCO1C1 or SLCO3A1.
- estrone 3-sulfate [cytosol] + HCO3- [extracellular] + S-glutathionyl-2-4-dinitrobenzene [extracellular] -> estrone 3-sulfate [extracellular] + HCO3- [cytosol] + S-glutathionyl-2-4-dinitrobenzene [cytosol]. (reversible), encoded by SLCO1B1.
- estrone 3-sulfate [extracellular] + glutathionyl-leukotriene C4 [cytosol] + HCO3- [cytosol] -> estrone 3-sulfate [cytosol] + glutathionyl-leukotriene C4 [extracellular] + HCO3- [extracellular]. MAR06130, encoded by SLCO1B1.
- estrone 3-sulfate [cytosol] + HCO3- [extracellular] + S-glutathionyl-ethacrynic acid [extracellular] -> estrone 3-sulfate [extracellular] + HCO3- [cytosol] + S-glutathionyl-ethacrynic acid [cytosol]. (reversible), encoded by SLCO1B1.
- estrone 3-sulfate [extracellular] + HCO3- [cytosol] + S-glutathionyl-2-4-dinitrobenzene [cytosol] -> estrone 3-sulfate [cytosol] + HCO3- [extracellular] + S-glutathionyl-2-4-dinitrobenzene [extracellular]. MAR06131, encoded by SLCO1B1.
- estrone 3-sulfate [cytosol] <-> estrone 3-sulfate [endoplasmic reticulum]. MAR07944, no gene assigned.
- ATP [cytosol] + estrone 3-sulfate [cytosol] + H2O [cytosol] -> ADP [cytosol] + estrone 3-sulfate [extracellular] + H+ [cytosol] + Pi [cytosol]. Estrone-Sulphate Transport by ABCa11, encoded by ABCC11.
- estrone 3-sulfate [extracellular] + HCO3- [cytosol] + S-glutathionyl-ethacrynic acid [cytosol] -> estrone 3-sulfate [cytosol] + HCO3- [extracellular] + S-glutathionyl-ethacrynic acid [extracellular]. MAR06132, encoded by SLCO1B1.
- HCO3- [extracellular] + leukotriene C4 [cytosol] + S-glutathionyl-2-4-dinitrobenzene [extracellular] -> HCO3- [cytosol] + leukotriene C4 [extracellular] + S-glutathionyl-2-4-dinitrobenzene [cytosol]. (reversible), encoded by SLCO1B1.
- GSH [cytosol] + HCO3- [cytosol] + leukotriene C4 [extracellular] -> GSH [extracellular] + HCO3- [extracellular] + leukotriene C4 [cytosol]. MAR06103, encoded by SLCO1B1.
- GSH [extracellular] + HCO3- [extracellular] + noradrenaline [cytosol] -> GSH [cytosol] + HCO3- [cytosol] + noradrenaline [extracellular]. (reversible), encoded by SLCO1A2 and SLCO1B3.
- GSH [cytosol] + HCO3- [cytosol] + thromboxane B2 [extracellular] -> GSH [extracellular] + HCO3- [extracellular] + thromboxane B2 [cytosol]. MAR06105, encoded by SLCO1B1.
- GSH [extracellular] + HCO3- [extracellular] + serotonin [cytosol] -> GSH [cytosol] + HCO3- [cytosol] + serotonin [extracellular]. (reversible), encoded by SLCO1A2 and SLCO1B3.
- GSH [cytosol] + HCO3- [cytosol] + leukotriene E4 [extracellular] -> GSH [extracellular] + HCO3- [extracellular] + leukotriene E4 [cytosol]. MAR06106, encoded by SLCO1B1.
- acetylcholine [cytosol] + GSH [extracellular] + HCO3- [extracellular] -> acetylcholine [extracellular] + GSH [cytosol] + HCO3- [cytosol]. (reversible), encoded by SLCO1A2 and SLCO1B3.
- GSH [cytosol] + HCO3- [cytosol] + noradrenaline [extracellular] -> GSH [extracellular] + HCO3- [extracellular] + noradrenaline [cytosol]. MAR06214, encoded by SLCO1A2 and SLCO1B3.
- GSH [extracellular] + HCO3- [extracellular] + LTD4 [cytosol] -> GSH [cytosol] + HCO3- [cytosol] + LTD4 [extracellular]. (reversible), encoded by SLCO2A1.
- GSH [cytosol] + HCO3- [cytosol] + serotonin [extracellular] -> GSH [extracellular] + HCO3- [extracellular] + serotonin [cytosol]. MAR06215, encoded by SLCO1A2 and SLCO1B3.
- GSH [extracellular] + HCO3- [extracellular] + leukotriene A4 [cytosol] -> GSH [cytosol] + HCO3- [cytosol] + leukotriene A4 [extracellular]. (reversible), encoded by SLCO2A1.
- GSH [cytosol] + HCO3- [cytosol] + LTD4 [extracellular] -> GSH [extracellular] + HCO3- [extracellular] + LTD4 [cytosol]. MAR06219, encoded by SLCO2A1.
- GSH [extracellular] + HCO3- [extracellular] + leukotriene B4 [cytosol] -> GSH [cytosol] + HCO3- [cytosol] + leukotriene B4 [extracellular]. (reversible), encoded by SLCO2A1.
- GSH [cytosol] + HCO3- [cytosol] + leukotriene A4 [extracellular] -> GSH [extracellular] + HCO3- [extracellular] + leukotriene A4 [cytosol]. MAR06221, encoded by SLCO2A1.
- GSH [extracellular] + HCO3- [extracellular] + leukotriene F4 [cytosol] -> GSH [cytosol] + HCO3- [cytosol] + leukotriene F4 [extracellular]. (reversible), encoded by SLCO2A1.
- GSH [cytosol] + HCO3- [cytosol] + leukotriene B4 [extracellular] -> GSH [extracellular] + HCO3- [extracellular] + leukotriene B4 [cytosol]. MAR06222, encoded by SLCO2A1.
- GSH [extracellular] + HCO3- [extracellular] + prostaglandin A1 [cytosol] -> GSH [cytosol] + HCO3- [cytosol] + prostaglandin A1 [extracellular]. (reversible), encoded by SLCO2A1.
- GSH [cytosol] + HCO3- [cytosol] + leukotriene F4 [extracellular] -> GSH [extracellular] + HCO3- [extracellular] + leukotriene F4 [cytosol]. MAR06223, encoded by SLCO2A1.
- GSH [extracellular] + HCO3- [extracellular] + prostaglandin A2 [cytosol] -> GSH [cytosol] + HCO3- [cytosol] + prostaglandin A2 [extracellular]. (reversible), encoded by SLCO2A1.
- GSH [cytosol] + HCO3- [cytosol] + prostaglandin A1 [extracellular] -> GSH [extracellular] + HCO3- [extracellular] + prostaglandin A1 [cytosol]. MAR06224, encoded by SLCO2A1.
- GSH [extracellular] + HCO3- [extracellular] + prostaglandin B1 [cytosol] -> GSH [cytosol] + HCO3- [cytosol] + prostaglandin B1 [extracellular]. (reversible), encoded by SLCO2A1.
- GSH [cytosol] + HCO3- [cytosol] + prostaglandin A2 [extracellular] -> GSH [extracellular] + HCO3- [extracellular] + prostaglandin A2 [cytosol]. MAR06225, encoded by SLCO2A1.
- GSH [extracellular] + HCO3- [extracellular] + prostaglandin B2 [cytosol] -> GSH [cytosol] + HCO3- [cytosol] + prostaglandin B2 [extracellular]. (reversible), encoded by SLCO2A1.
- GSH [cytosol] + HCO3- [cytosol] + prostaglandin B1 [extracellular] -> GSH [extracellular] + HCO3- [extracellular] + prostaglandin B1 [cytosol]. MAR06226, encoded by SLCO2A1.
- GSH [extracellular] + HCO3- [extracellular] + prostaglandin C1 [cytosol] -> GSH [cytosol] + HCO3- [cytosol] + prostaglandin C1 [extracellular]. (reversible), encoded by SLCO2A1.
- GSH [cytosol] + HCO3- [cytosol] + prostaglandin B2 [extracellular] -> GSH [extracellular] + HCO3- [extracellular] + prostaglandin B2 [cytosol]. MAR06227, encoded by SLCO2A1.
- GSH [extracellular] + HCO3- [extracellular] + prostaglandin C2 [cytosol] -> GSH [cytosol] + HCO3- [cytosol] + prostaglandin C2 [extracellular]. (reversible), encoded by SLCO2A1.
- GSH [cytosol] + HCO3- [cytosol] + prostaglandin C1 [extracellular] -> GSH [extracellular] + HCO3- [extracellular] + prostaglandin C1 [cytosol]. MAR06228, encoded by SLCO2A1.
- GSH [extracellular] + HCO3- [extracellular] + prostaglandin D1 [cytosol] -> GSH [cytosol] + HCO3- [cytosol] + prostaglandin D1 [extracellular]. (reversible), encoded by SLCO2A1.
- GSH [cytosol] + HCO3- [cytosol] + prostaglandin C2 [extracellular] -> GSH [extracellular] + HCO3- [extracellular] + prostaglandin C2 [cytosol]. MAR06229, encoded by SLCO2A1.
- GSH [extracellular] + HCO3- [extracellular] + prostaglandin D2 [cytosol] -> GSH [cytosol] + HCO3- [cytosol] + prostaglandin D2 [extracellular]. (reversible), encoded by SLCO2A1.
- GSH [cytosol] + HCO3- [cytosol] + prostaglandin D1 [extracellular] -> GSH [extracellular] + HCO3- [extracellular] + prostaglandin D1 [cytosol]. MAR06230, encoded by SLCO2A1.
- GSH [extracellular] + HCO3- [extracellular] + prostaglandin D3 [cytosol] -> GSH [cytosol] + HCO3- [cytosol] + prostaglandin D3 [extracellular]. (reversible), encoded by SLCO2A1.
- GSH [cytosol] + HCO3- [cytosol] + prostaglandin D2 [extracellular] -> GSH [extracellular] + HCO3- [extracellular] + prostaglandin D2 [cytosol]. MAR06231, encoded by SLCO2A1.
- GSH [extracellular] + HCO3- [extracellular] + prostaglandin E1 [cytosol] -> GSH [cytosol] + HCO3- [cytosol] + prostaglandin E1 [extracellular]. (reversible), encoded by SLCO2A1.
- GSH [cytosol] + HCO3- [cytosol] + prostaglandin D3 [extracellular] -> GSH [extracellular] + HCO3- [extracellular] + prostaglandin D3 [cytosol]. MAR06232, encoded by SLCO2A1.
- GSH [extracellular] + HCO3- [extracellular] + prostaglandin E3 [cytosol] -> GSH [cytosol] + HCO3- [cytosol] + prostaglandin E3 [extracellular]. (reversible), encoded by SLCO2A1.
- GSH [cytosol] + HCO3- [cytosol] + prostaglandin E1 [extracellular] -> GSH [extracellular] + HCO3- [extracellular] + prostaglandin E1 [cytosol]. MAR06233, encoded by SLCO2A1.
- GSH [extracellular] + HCO3- [extracellular] + prostaglandin F1alpha [cytosol] -> GSH [cytosol] + HCO3- [cytosol] + prostaglandin F1alpha [extracellular]. (reversible), encoded by SLCO2A1.
- GSH [cytosol] + HCO3- [cytosol] + prostaglandin E3 [extracellular] -> GSH [extracellular] + HCO3- [extracellular] + prostaglandin E3 [cytosol]. MAR06234, encoded by SLCO2A1.
- GSH [extracellular] + HCO3- [extracellular] + prostaglandin F2alpha [cytosol] -> GSH [cytosol] + HCO3- [cytosol] + prostaglandin F2alpha [extracellular]. (reversible), encoded by SLCO2A1.
- GSH [cytosol] + HCO3- [cytosol] + prostaglandin F1alpha [extracellular] -> GSH [extracellular] + HCO3- [extracellular] + prostaglandin F1alpha [cytosol]. MAR06235, encoded by SLCO2A1.
- GSH [extracellular] + HCO3- [extracellular] + prostaglandin F2beta [cytosol] -> GSH [cytosol] + HCO3- [cytosol] + prostaglandin F2beta [extracellular]. (reversible), encoded by SLCO2A1.
- GSH [cytosol] + HCO3- [cytosol] + prostaglandin F2alpha [extracellular] -> GSH [extracellular] + HCO3- [extracellular] + prostaglandin F2alpha [cytosol]. MAR06236, encoded by SLCO2A1.
- GSH [extracellular] + HCO3- [extracellular] + prostaglandin G2 [cytosol] -> GSH [cytosol] + HCO3- [cytosol] + prostaglandin G2 [extracellular]. (reversible), encoded by SLCO2A1.
- GSH [cytosol] + HCO3- [cytosol] + prostaglandin F2beta [extracellular] -> GSH [extracellular] + HCO3- [extracellular] + prostaglandin F2beta [cytosol]. MAR06237, encoded by SLCO2A1.
- GSH [extracellular] + HCO3- [extracellular] + prostaglandin H2 [cytosol] -> GSH [cytosol] + HCO3- [cytosol] + prostaglandin H2 [extracellular]. (reversible), encoded by SLCO2A1.
- GSH [cytosol] + HCO3- [cytosol] + prostaglandin G2 [extracellular] -> GSH [extracellular] + HCO3- [extracellular] + prostaglandin G2 [cytosol]. MAR06238, encoded by SLCO2A1.
- GSH [extracellular] + HCO3- [extracellular] + prostaglandin I2 [cytosol] -> GSH [cytosol] + HCO3- [cytosol] + prostaglandin I2 [extracellular]. (reversible), encoded by SLCO2A1.
- GSH [cytosol] + HCO3- [cytosol] + prostaglandin H2 [extracellular] -> GSH [extracellular] + HCO3- [extracellular] + prostaglandin H2 [cytosol]. MAR06239, encoded by SLCO2A1.
- HCO3- [extracellular] + leukotriene C4 [cytosol] + S-glutathionyl-ethacrynic acid [extracellular] -> HCO3- [cytosol] + leukotriene C4 [extracellular] + S-glutathionyl-ethacrynic acid [cytosol]. (reversible), encoded by SLCO1B1.
- bilirubin [extracellular] + HCO3- [cytosol] + S-glutathionyl-2-4-dinitrobenzene [cytosol] -> bilirubin [cytosol] + HCO3- [extracellular] + S-glutathionyl-2-4-dinitrobenzene [extracellular]. MAR06109, encoded by SLCO1A2 and SLCO1B3.
- dehydroepiandrosterone sulfate [cytosol] + glutathionyl-leukotriene C4 [extracellular] + HCO3- [extracellular] -> dehydroepiandrosterone sulfate [extracellular] + glutathionyl-leukotriene C4 [cytosol] + HCO3- [cytosol]. (reversible), encoded by SLCO1B1.
- dehydroepiandrosterone sulfate [extracellular] + glutathionyl-leukotriene C4 [cytosol] + HCO3- [cytosol] -> dehydroepiandrosterone sulfate [cytosol] + glutathionyl-leukotriene C4 [extracellular] + HCO3- [extracellular]. MAR06133, encoded by SLCO1B1.
- dehydroepiandrosterone sulfate [cytosol] + HCO3- [extracellular] + S-glutathionyl-2-4-dinitrobenzene [extracellular] -> dehydroepiandrosterone sulfate [extracellular] + HCO3- [cytosol] + S-glutathionyl-2-4-dinitrobenzene [cytosol]. (reversible), encoded by SLCO1B1.
- dehydroepiandrosterone sulfate [extracellular] + HCO3- [cytosol] + S-glutathionyl-2-4-dinitrobenzene [cytosol] -> dehydroepiandrosterone sulfate [cytosol] + HCO3- [extracellular] + S-glutathionyl-2-4-dinitrobenzene [extracellular]. MAR06134, encoded by SLCO1B1.
- dehydroepiandrosterone sulfate [cytosol] + HCO3- [extracellular] + S-glutathionyl-ethacrynic acid [extracellular] -> dehydroepiandrosterone sulfate [extracellular] + HCO3- [cytosol] + S-glutathionyl-ethacrynic acid [cytosol]. (reversible), encoded by SLCO1B1.
- dehydroepiandrosterone sulfate [extracellular] + HCO3- [cytosol] + S-glutathionyl-ethacrynic acid [cytosol] -> dehydroepiandrosterone sulfate [cytosol] + HCO3- [extracellular] + S-glutathionyl-ethacrynic acid [extracellular]. MAR06135, encoded by SLCO1B1.
- dehydroepiandrosterone sulfate [cytosol] <-> dehydroepiandrosterone sulfate [endoplasmic reticulum]. MAR07951, no gene assigned.
- ATP [cytosol] + dehydroepiandrosterone sulfate [cytosol] + H2O [cytosol] -> ADP [cytosol] + dehydroepiandrosterone sulfate [extracellular] + H+ [cytosol] + Pi [cytosol]. Dhea Transport by ABCa11, encoded by ABCC11.
- dehydroepiandrosterone sulfate [extracellular] -> dehydroepiandrosterone sulfate [cytosol]. MAR06249, encoded by ABCC11 or SLCO2B1.
- dehydroepiandrosterone sulfate [extracellular] + HCO3- [cytosol] -> dehydroepiandrosterone sulfate [cytosol] + HCO3- [extracellular]. MAR08847, encoded by SLCO1A2 or SLCO1B3 or SLCO1B1 or SLCO2B1.
- glutathionyl-leukotriene C4 [extracellular] + HCO3- [extracellular] + LTD4 [cytosol] -> glutathionyl-leukotriene C4 [cytosol] + HCO3- [cytosol] + LTD4 [extracellular]. (reversible), encoded by SLCO1B1.
- glutathionyl-leukotriene C4 [cytosol] + HCO3- [cytosol] + prostaglandin E2 [extracellular] -> glutathionyl-leukotriene C4 [extracellular] + HCO3- [extracellular] + prostaglandin E2 [cytosol]. MAR06120, encoded by SLCO1A2 and SLCO1B3.
- glutathionyl-leukotriene C4 [extracellular] + HCO3- [extracellular] + thromboxane B2 [cytosol] -> glutathionyl-leukotriene C4 [cytosol] + HCO3- [cytosol] + thromboxane B2 [extracellular]. (reversible), encoded by SLCO1B1.
- glutathionyl-leukotriene C4 [cytosol] + HCO3- [cytosol] + leukotriene C4 [extracellular] -> glutathionyl-leukotriene C4 [extracellular] + HCO3- [extracellular] + leukotriene C4 [cytosol]. MAR06126, encoded by SLCO1B1.
- glutathionyl-leukotriene C4 [extracellular] + HCO3- [extracellular] + leukotriene A4 [cytosol] -> glutathionyl-leukotriene C4 [cytosol] + HCO3- [cytosol] + leukotriene A4 [extracellular]. (reversible), encoded by SLCO1B1.
- glutathionyl-leukotriene C4 [cytosol] + HCO3- [cytosol] + LTD4 [extracellular] -> glutathionyl-leukotriene C4 [extracellular] + HCO3- [extracellular] + LTD4 [cytosol]. MAR06139, encoded by SLCO1B1.
- glutathionyl-leukotriene C4 [extracellular] + HCO3- [extracellular] + leukotriene B4 [cytosol] -> glutathionyl-leukotriene C4 [cytosol] + HCO3- [cytosol] + leukotriene B4 [extracellular]. (reversible), encoded by SLCO1B1.
- glutathionyl-leukotriene C4 [cytosol] + HCO3- [cytosol] + thromboxane B2 [extracellular] -> glutathionyl-leukotriene C4 [extracellular] + HCO3- [extracellular] + thromboxane B2 [cytosol]. MAR06145, encoded by SLCO1B1.
- glutathionyl-leukotriene C4 [extracellular] + HCO3- [extracellular] + leukotriene E4 [cytosol] -> glutathionyl-leukotriene C4 [cytosol] + HCO3- [cytosol] + leukotriene E4 [extracellular]. (reversible), encoded by SLCO1B1.
- glutathionyl-leukotriene C4 [cytosol] + HCO3- [cytosol] + leukotriene A4 [extracellular] -> glutathionyl-leukotriene C4 [extracellular] + HCO3- [extracellular] + leukotriene A4 [cytosol]. MAR06148, encoded by SLCO1B1.
- glutathionyl-leukotriene C4 [extracellular] + HCO3- [extracellular] + leukotriene F4 [cytosol] -> glutathionyl-leukotriene C4 [cytosol] + HCO3- [cytosol] + leukotriene F4 [extracellular]. (reversible), encoded by SLCO1B1.
- glutathionyl-leukotriene C4 [cytosol] + HCO3- [cytosol] + leukotriene B4 [extracellular] -> glutathionyl-leukotriene C4 [extracellular] + HCO3- [extracellular] + leukotriene B4 [cytosol]. MAR06151, encoded by SLCO1B1.
- glutathionyl-leukotriene C4 [extracellular] + HCO3- [extracellular] + prostaglandin A1 [cytosol] -> glutathionyl-leukotriene C4 [cytosol] + HCO3- [cytosol] + prostaglandin A1 [extracellular]. (reversible), encoded by SLCO1B1.
- glutathionyl-leukotriene C4 [cytosol] + HCO3- [cytosol] + leukotriene E4 [extracellular] -> glutathionyl-leukotriene C4 [extracellular] + HCO3- [extracellular] + leukotriene E4 [cytosol]. MAR06154, encoded by SLCO1B1.
- glutathionyl-leukotriene C4 [extracellular] + HCO3- [extracellular] + prostaglandin A2 [cytosol] -> glutathionyl-leukotriene C4 [cytosol] + HCO3- [cytosol] + prostaglandin A2 [extracellular]. (reversible), encoded by SLCO1B1.
- glutathionyl-leukotriene C4 [cytosol] + HCO3- [cytosol] + leukotriene F4 [extracellular] -> glutathionyl-leukotriene C4 [extracellular] + HCO3- [extracellular] + leukotriene F4 [cytosol]. MAR06157, encoded by SLCO1B1.
- glutathionyl-leukotriene C4 [extracellular] + HCO3- [extracellular] + prostaglandin B1 [cytosol] -> glutathionyl-leukotriene C4 [cytosol] + HCO3- [cytosol] + prostaglandin B1 [extracellular]. (reversible), encoded by SLCO1B1.
- glutathionyl-leukotriene C4 [cytosol] + HCO3- [cytosol] + prostaglandin A1 [extracellular] -> glutathionyl-leukotriene C4 [extracellular] + HCO3- [extracellular] + prostaglandin A1 [cytosol]. MAR06163, encoded by SLCO1B1.
- glutathionyl-leukotriene C4 [extracellular] + HCO3- [extracellular] + prostaglandin B2 [cytosol] -> glutathionyl-leukotriene C4 [cytosol] + HCO3- [cytosol] + prostaglandin B2 [extracellular]. (reversible), encoded by SLCO1B1.
- glutathionyl-leukotriene C4 [cytosol] + HCO3- [cytosol] + prostaglandin A2 [extracellular] -> glutathionyl-leukotriene C4 [extracellular] + HCO3- [extracellular] + prostaglandin A2 [cytosol]. MAR06166, encoded by SLCO1B1.
- glutathionyl-leukotriene C4 [extracellular] + HCO3- [extracellular] + prostaglandin C1 [cytosol] -> glutathionyl-leukotriene C4 [cytosol] + HCO3- [cytosol] + prostaglandin C1 [extracellular]. (reversible), encoded by SLCO1B1.
- glutathionyl-leukotriene C4 [cytosol] + HCO3- [cytosol] + prostaglandin B1 [extracellular] -> glutathionyl-leukotriene C4 [extracellular] + HCO3- [extracellular] + prostaglandin B1 [cytosol]. MAR06169, encoded by SLCO1B1.
- glutathionyl-leukotriene C4 [extracellular] + HCO3- [extracellular] + prostaglandin C2 [cytosol] -> glutathionyl-leukotriene C4 [cytosol] + HCO3- [cytosol] + prostaglandin C2 [extracellular]. (reversible), encoded by SLCO1B1.
- glutathionyl-leukotriene C4 [cytosol] + HCO3- [cytosol] + prostaglandin B2 [extracellular] -> glutathionyl-leukotriene C4 [extracellular] + HCO3- [extracellular] + prostaglandin B2 [cytosol]. MAR06172, encoded by SLCO1B1.
- glutathionyl-leukotriene C4 [extracellular] + HCO3- [extracellular] + prostaglandin D1 [cytosol] -> glutathionyl-leukotriene C4 [cytosol] + HCO3- [cytosol] + prostaglandin D1 [extracellular]. (reversible), encoded by SLCO1B1.
- glutathionyl-leukotriene C4 [cytosol] + HCO3- [cytosol] + prostaglandin C1 [extracellular] -> glutathionyl-leukotriene C4 [extracellular] + HCO3- [extracellular] + prostaglandin C1 [cytosol]. MAR06175, encoded by SLCO1B1.
- glutathionyl-leukotriene C4 [extracellular] + HCO3- [extracellular] + prostaglandin D2 [cytosol] -> glutathionyl-leukotriene C4 [cytosol] + HCO3- [cytosol] + prostaglandin D2 [extracellular]. (reversible), encoded by SLCO1B1.
- glutathionyl-leukotriene C4 [cytosol] + HCO3- [cytosol] + prostaglandin C2 [extracellular] -> glutathionyl-leukotriene C4 [extracellular] + HCO3- [extracellular] + prostaglandin C2 [cytosol]. MAR06178, encoded by SLCO1B1.
- glutathionyl-leukotriene C4 [extracellular] + HCO3- [extracellular] + prostaglandin D3 [cytosol] -> glutathionyl-leukotriene C4 [cytosol] + HCO3- [cytosol] + prostaglandin D3 [extracellular]. (reversible), encoded by SLCO1B1.
- glutathionyl-leukotriene C4 [cytosol] + HCO3- [cytosol] + prostaglandin D1 [extracellular] -> glutathionyl-leukotriene C4 [extracellular] + HCO3- [extracellular] + prostaglandin D1 [cytosol]. MAR06181, encoded by SLCO1B1.
- glutathionyl-leukotriene C4 [extracellular] + HCO3- [extracellular] + prostaglandin E1 [cytosol] -> glutathionyl-leukotriene C4 [cytosol] + HCO3- [cytosol] + prostaglandin E1 [extracellular]. (reversible), encoded by SLCO1B1.
- glutathionyl-leukotriene C4 [cytosol] + HCO3- [cytosol] + prostaglandin D2 [extracellular] -> glutathionyl-leukotriene C4 [extracellular] + HCO3- [extracellular] + prostaglandin D2 [cytosol]. MAR06184, encoded by SLCO1B1.
- glutathionyl-leukotriene C4 [extracellular] + HCO3- [extracellular] + prostaglandin E3 [cytosol] -> glutathionyl-leukotriene C4 [cytosol] + HCO3- [cytosol] + prostaglandin E3 [extracellular]. (reversible), encoded by SLCO1B1.
- glutathionyl-leukotriene C4 [cytosol] + HCO3- [cytosol] + prostaglandin D3 [extracellular] -> glutathionyl-leukotriene C4 [extracellular] + HCO3- [extracellular] + prostaglandin D3 [cytosol]. MAR06187, encoded by SLCO1B1.
- glutathionyl-leukotriene C4 [extracellular] + HCO3- [extracellular] + prostaglandin F1alpha [cytosol] -> glutathionyl-leukotriene C4 [cytosol] + HCO3- [cytosol] + prostaglandin F1alpha [extracellular]. (reversible), encoded by SLCO1B1.
- glutathionyl-leukotriene C4 [cytosol] + HCO3- [cytosol] + prostaglandin E1 [extracellular] -> glutathionyl-leukotriene C4 [extracellular] + HCO3- [extracellular] + prostaglandin E1 [cytosol]. MAR06190, encoded by SLCO1B1.
- glutathionyl-leukotriene C4 [extracellular] + HCO3- [extracellular] + prostaglandin F2alpha [cytosol] -> glutathionyl-leukotriene C4 [cytosol] + HCO3- [cytosol] + prostaglandin F2alpha [extracellular]. (reversible), encoded by SLCO1B1.
- glutathionyl-leukotriene C4 [cytosol] + HCO3- [cytosol] + prostaglandin E3 [extracellular] -> glutathionyl-leukotriene C4 [extracellular] + HCO3- [extracellular] + prostaglandin E3 [cytosol]. MAR06193, encoded by SLCO1B1.
- glutathionyl-leukotriene C4 [extracellular] + HCO3- [extracellular] + prostaglandin F2beta [cytosol] -> glutathionyl-leukotriene C4 [cytosol] + HCO3- [cytosol] + prostaglandin F2beta [extracellular]. (reversible), encoded by SLCO1B1.
- glutathionyl-leukotriene C4 [cytosol] + HCO3- [cytosol] + prostaglandin F1alpha [extracellular] -> glutathionyl-leukotriene C4 [extracellular] + HCO3- [extracellular] + prostaglandin F1alpha [cytosol]. MAR06196, encoded by SLCO1B1.
- glutathionyl-leukotriene C4 [extracellular] + HCO3- [extracellular] + prostaglandin G2 [cytosol] -> glutathionyl-leukotriene C4 [cytosol] + HCO3- [cytosol] + prostaglandin G2 [extracellular]. (reversible), encoded by SLCO1B1.
- glutathionyl-leukotriene C4 [cytosol] + HCO3- [cytosol] + prostaglandin F2alpha [extracellular] -> glutathionyl-leukotriene C4 [extracellular] + HCO3- [extracellular] + prostaglandin F2alpha [cytosol]. MAR06199, encoded by SLCO1B1.
- glutathionyl-leukotriene C4 [extracellular] + HCO3- [extracellular] + prostaglandin H2 [cytosol] -> glutathionyl-leukotriene C4 [cytosol] + HCO3- [cytosol] + prostaglandin H2 [extracellular]. (reversible), encoded by SLCO1B1.
- glutathionyl-leukotriene C4 [cytosol] + HCO3- [cytosol] + prostaglandin F2beta [extracellular] -> glutathionyl-leukotriene C4 [extracellular] + HCO3- [extracellular] + prostaglandin F2beta [cytosol]. MAR06202, encoded by SLCO1B1.
- glutathionyl-leukotriene C4 [extracellular] + HCO3- [extracellular] + prostaglandin I2 [cytosol] -> glutathionyl-leukotriene C4 [cytosol] + HCO3- [cytosol] + prostaglandin I2 [extracellular]. (reversible), encoded by SLCO1B1.
- glutathionyl-leukotriene C4 [cytosol] + HCO3- [cytosol] + prostaglandin G2 [extracellular] -> glutathionyl-leukotriene C4 [extracellular] + HCO3- [extracellular] + prostaglandin G2 [cytosol]. MAR06205, encoded by SLCO1B1.
- HCO3- [extracellular] + LTD4 [cytosol] + S-glutathionyl-2-4-dinitrobenzene [extracellular] -> HCO3- [cytosol] + LTD4 [extracellular] + S-glutathionyl-2-4-dinitrobenzene [cytosol]. (reversible), encoded by SLCO1B1.
- bilirubin [extracellular] + HCO3- [cytosol] + S-glutathionyl-ethacrynic acid [cytosol] -> bilirubin [cytosol] + HCO3- [extracellular] + S-glutathionyl-ethacrynic acid [extracellular]. MAR06110, encoded by SLCO1A2 and SLCO1B3.
- HCO3- [extracellular] + LTD4 [cytosol] + S-glutathionyl-ethacrynic acid [extracellular] -> HCO3- [cytosol] + LTD4 [extracellular] + S-glutathionyl-ethacrynic acid [cytosol]. (reversible), encoded by SLCO1B1.

Subsystem: Transport